# Selenocompound metabolism - Rhizobium sp. S41
KEGG pathway rhv00450
Organism: Rhizobium sp. S41 (Prokaryotes > Bacteria > Alphaproteobacteria > Rhizobium)
Projected from a reference pathway through KEGG orthologs, so not all of it need apply to this organism.
Class: Metabolism > Metabolism of other amino acids

Reactions:
- L-Selenocysteine => L-Alanine + Hydrogen selenide. L-Selenocysteine + Reduced acceptor <=> Hydrogen selenide + L-Alanine + Acceptor (R03599, EC 4.4.1.16). Catalysed by cysteine desulfurase / selenocysteine lyase: BA939_03775.
- Selenate => Adenylyl selenate. ATP + Selenate <=> Diphosphate + Adenylyl selenate (R04929, EC 2.7.7.4). Catalysed by sulfate adenylyltransferase subunit 1: BA939_13290; sulfate adenylyltransferase subunit 2: BA939_13295.
- L-Selenocystathionine => Selenohomocysteine. L-Selenocystathionine + H2O <=> Selenohomocysteine + Ammonia + Pyruvate (R04941, EC 4.4.1.13). Catalysed by cysteine-S-conjugate beta-lyase: BA939_02560.
- Selenohomocysteine => L-Selenomethionine. Selenohomocysteine + 5-Methyltetrahydropteroyltri-L-glutamate <=> L-Selenomethionine + Tetrahydropteroyltri-L-glutamate (R09365, EC 2.1.1.13). Catalysed by 5-methyltetrahydrofolate--homocysteine methyltransferase: BA939_05210.
- L-Selenomethionine => Methaneselenol. L-Selenomethionine + H2O <=> Methaneselenol + Ammonia + 2-Oxobutanoate (R04770, EC 4.4.1.11). Catalysed by methionine-gamma-lyase: BA939_22950.
- L-Selenomethionine => Selenomethionyl-tRNA(Met). ATP + L-Selenomethionine + tRNA(Met) <=> AMP + Diphosphate + Selenomethionyl-tRNA(Met) (R04773, EC 6.1.1.10). Catalysed by methionyl-tRNA synthetase: BA939_02220.
- Selenite => Hydrogen selenide. Hydrogen selenide + 3 NADP+ + 3 H2O <=> Selenite + 3 NADPH + 5 H+ (R03596, EC 1.8.1.9). Catalysed by thioredoxin reductase (NADPH): BA939_05365, BA939_19825.
- Methylselenic acid => Methaneselenol. 2 NADPH + 2 H+ + Methylselenic acid <=> 2 NADP+ + 2 H2O + Methaneselenol (R09372, EC 1.8.1.9). Catalysed by thioredoxin reductase (NADPH): BA939_05365, BA939_19825.
